One subsystem of Brevundimonas-naejangsanensis (paromita98/RECONSTRUCTION-OF-GENOME-SCALE-METABOLIC-MODEL), a genome-scale metabolic model of Brevundimonas naejangsanensis: 8 reactions and 5 genes.

1. (R)-Acetoin:NAD+ oxidoreductase, EC 1.1.1.303
   NAD + (-)-acetoin <=> H+ + NADH + DTYL  (cytosol)
   Genes: (NZ_CP032707_1_1406948_1405956 or NZ_CP032707_1_2656077_2655112) and NZ_CP032707_1_2657472_2656474

2. pyruvate:pyruvate acetaldehydetransferase (decarboxylating), EC 2.2.1.6, 4.1.3.18
   H+ + 2 Pyruvate => CO2 + ALCTT  (cytosol)
   Genes: NZ_CP032707_1_1284539_1282872

3. 2-Acetolactate pyruvate-lyase (carboxylating), EC 2.2.1.6, 4.1.3.18
   ALCTT + TPP <=> Pyruvate + 2-Hydroxyethyl-ThPP  (cytosol)
   Genes: NZ_CP032707_1_1284539_1282872

4. pyruvate:thiamin diphosphate acetaldehydetransferase (decarboxylating), EC 2.2.1.6, 4.1.3.18
   H+ + Pyruvate + TPP => CO2 + 2-Hydroxyethyl-ThPP  (cytosol)
   Genes: NZ_CP032707_1_1284539_1282872 and NZ_CP032707_1_1406975_1405965

5. (S)-2-Aceto-2-hydroxybutanoate pyruvate-lyase (carboxylating), EC 2.2.1.6, 4.1.3.18
   2-Hydroxyethyl-ThPP + 2-Oxobutyrate <=> TPP + 2-Aceto-2-hydroxybutanoate  (cytosol)
   Genes: NZ_CP032707_1_1284539_1282872

6. (S)-2-Acetolactate pyruvate-lyase (carboxylating), EC 2.2.1.6, 4.1.3.18
   TPP + (2S)-2-hydroxy-2-methyl-3-oxobutanoate <=> Pyruvate + 2-Hydroxyethyl-ThPP  (cytosol)
   Genes: NZ_CP032707_1_1284539_1282872

7. pyruvate:2-oxobutanoate acetaldehydetransferase (decarboxylating), EC 2.2.1.6, 4.1.3.18
   H+ + Pyruvate + 2-Oxobutyrate => CO2 + 2-Aceto-2-hydroxybutanoate  (cytosol)
   Genes: NZ_CP032707_1_1284539_1282872

8. pyruvate:pyruvate acetaldehydetransferase (decarboxylating), EC 2.2.1.6, 4.1.3.18
   H+ + 2 Pyruvate => CO2 + (2S)-2-hydroxy-2-methyl-3-oxobutanoate  (cytosol)
   Genes: NZ_CP032707_1_1284539_1282872

Genes: NZ_CP032707_1_1284539_1282872, NZ_CP032707_1_1406975_1405965, NZ_CP032707_1_1406948_1405956, NZ_CP032707_1_2656077_2655112, NZ_CP032707_1_2657472_2656474

Subsystem: pyruvate fermentation to (R)-acetoin I